One subsystem of Model Exported from COBRA Toolbox (hongzhonglu/yeast_GEM_multi_omics_analysis), a genome-scale metabolic model of Saccharomyces cerevisiae S288C: 6 reactions and 2 genes.

1. bicarbonate formation
   CO2 + H2O <=> bicarbonate + H+  (cytoplasm)

2. bicarbonate formation
   CO2 + H2O <=> bicarbonate + H+  (cytoplasm)

3. bicarbonate formation
   CO2 + H2O <=> bicarbonate + H+  (cytoplasm)
   Genes: NCE103 [YNL036W]

4. bicarbonate formation
   CO2 + H2O <=> bicarbonate + H+  (cytoplasm)

5. nitric oxide, NADH2:oxygen oxidoreductase
   NADH + 2 oxygen + 2 nitric oxide => H+ + NAD + 2 nitrate  (cytoplasm)
   Genes: YHB1 [YGR234W]
   Note: added after new annotation (PR #142) | MetaNetX ID curated (PR #220) | KEGG ID curated (PR #220)

6. nitric oxide, NADPH2:oxygen oxidoreductase
   NADPH + 2 oxygen + 2 nitric oxide => H+ + NADP(+) + 2 nitrate  (cytoplasm)
   Genes: YHB1 [YGR234W]
   Note: added after new annotation (PR #142)

Genes: NCE103, YHB1

Subsystem: Nitrogen metabolism